Degradation of aromatic compounds - Odocoileus virginianus (white-tailed deer)
KEGG pathway ovr01220
Organism: Odocoileus virginianus (white-tailed deer) (Eukaryotes > Animals > Mammals > Artiodactyla)
The steps and any description are KEGG's general ones. This genome's genes are matched to them by orthology.
Class: Pathway map

[Reactions]
  epsilon-Caprolactone => 6-Hydroxyhexanoic acid. epsilon-Caprolactone + H2O <=> 6-Hydroxyhexanoic acid (R03751, EC 3.1.1.17). Catalysed by gluconolactonase: RGN (110139058).
  6-Hydroxyhexanoic acid => Adipate semialdehyde. 6-Hydroxyhexanoic acid + NADP+ <=> Adipate semialdehyde + NADPH + H+ (R05231, EC 1.1.1.2). Catalysed by alcohol dehydrogenase (NADP+): AKR1A1 (110139502).
  1-Hydroxymethylnaphthalene => 1-Naphthaldehyde. 1-Hydroxymethylnaphthalene + NAD+ <=> 1-Naphthaldehyde + NADH + H+ (R06917, EC 1.1.1.1). Catalysed by S-(hydroxymethyl)glutathione dehydrogenase / alcohol dehydrogenase: ADH5 (110142460).
  (2-Naphthyl)methanol => 2-Naphthaldehyde. (2-Naphthyl)methanol + NAD+ <=> 2-Naphthaldehyde + NADH + H+ (R06927, EC 1.1.1.1). Catalysed by S-(hydroxymethyl)glutathione dehydrogenase / alcohol dehydrogenase: ADH5.
